Mannan Metabolism in an organism or community that the file does not name
Subsystem of NT5004 (franciscozorrilla/melanie_screen_GEMs), a genome-scale metabolic model of an organism or community that the file does not name. It holds 3 reactions and 1 gene.
The model file names no subsystems; reactions are grouped by the subsystem or pathway that their identifiers have in BiGG, VMH, KEGG or MetaCyc, so a group may be only a fragment of its pathway.

- H2O + Mannotetraose => D-Mannose + Mannotriose (beta-1,4) in the cytosol. Mannase, encoded by NZ_CP040530_1_3166.
- H2O + Mannotriose (beta-1,4) => D-Mannose + Mannobiose (beta-1,4) in the cytosol. Mannase, encoded by NZ_CP040530_1_3166.
- H2O + Mannobiose (beta-1,4) => 2 D-Mannose in the cytosol. Mannase, encoded by NZ_CP040530_1_3166.